A KEGG organism pathway
Organism: Microcystis sp. BLCC-F210 (Prokaryotes > Bacteria > Cyanobacteriota > Microcystis)
Projected from a reference pathway through KEGG orthologs, so not all of it need apply to this organism.
Only part of this genome's gene assignments is listed here.

Reaction sequence 1
1. Glycine + Lipoylprotein <=> [Protein]-S8-aminomethyldihydrolipoyllysine + CO2 (R03425, EC 1.4.4.2). Catalysed by glycine cleavage system P protein (glycine dehydrogenase): gcvP (ACE3JL_10635).
2. [Protein]-S8-aminomethyldihydrolipoyllysine + Tetrahydrofolate <=> Dihydrolipoylprotein + 5,10-Methylenetetrahydrofolate + Ammonia (R04125, EC 2.1.2.10). Catalysed by glycine cleavage system T protein (aminomethyltransferase): gcvT (ACE3JL_03775).
3. Dihydrolipoylprotein => Lipoylprotein. Dihydrolipoylprotein + NAD+ <=> Lipoylprotein + NADH + H+ (R03815, EC 1.8.1.4). Catalysed by dihydrolipoyl dehydrogenase: lpdA (ACE3JL_11720).
4. From the substrate of step 2: Glycine + Tetrahydrofolate => Ammonia + 5,10-Methylenetetrahydrofolate. Glycine + Tetrahydrofolate + NAD+ <=> 5,10-Methylenetetrahydrofolate + Ammonia + CO2 + NADH + H+ (R01221, EC 1.4.1.27). Catalysed by glycine cleavage system P protein (glycine dehydrogenase): gcvP; dihydrolipoyl dehydrogenase: lpdA; glycine cleavage system T protein (aminomethyltransferase): gcvT; glycine cleavage system H protein: gcvH (ACE3JL_19155).

Further reactions
* L-Homoserine => O-Phospho-L-homoserine. ATP + L-Homoserine <=> ADP + O-Phospho-L-homoserine (R01771, EC 2.7.1.39). Catalysed by homoserine kinase: thrB (ACE3JL_08805).
* O-Phospho-L-homoserine => L-Threonine. O-Phospho-L-homoserine + H2O <=> L-Threonine + Orthophosphate (R01466, EC 4.2.3.1). Catalysed by threonine synthase: thrC (ACE3JL_13980), thrC (ACE3JL_14425).
* Glycine <=> L-Serine. 5,10-Methylenetetrahydrofolate + Glycine + H2O <=> Tetrahydrofolate + L-Serine (R00945, EC 2.1.2.1). Catalysed by glycine hydroxymethyltransferase: glyA (ACE3JL_09495).
* L-Serine => Pyruvate. L-Serine <=> Pyruvate + Ammonia (R00220, EC 4.3.1.19). Catalysed by threonine dehydratase: ilvA (ACE3JL_12515).
* 3-Phospho-D-glycerate <=> 3-Phosphonooxypyruvate. 3-Phospho-D-glycerate + NAD+ <=> 3-Phosphonooxypyruvate + NADH + H+ (R01513, EC 1.1.1.95). Catalysed by D-3-phosphoglycerate dehydrogenase / 2-oxoglutarate reductase: serA (ACE3JL_17190).
* L-Threonine => 2-Oxobutanoate. L-Threonine <=> 2-Oxobutanoate + Ammonia (R00996, EC 4.3.1.19). Catalysed by threonine dehydratase: ilvA.
* L-Serine => L-Tryptophan. L-Serine + Indoleglycerol phosphate <=> L-Tryptophan + D-Glyceraldehyde 3-phosphate + H2O (R02722, EC 4.2.1.20). Catalysed by tryptophan synthase alpha chain: trpA (ACE3JL_01590).
* 2-Phospho-D-glycerate <=> 3-Phospho-D-glycerate (R01518, EC 5.4.2.12). Catalysed by 2,3-bisphosphoglycerate-independent phosphoglycerate mutase: gpmI (ACE3JL_08050).

The pathway described above: Glycine, serine and threonine metabolism - Microcystis sp. BLCC-F210
KEGG pathway mibl00260
Class: Metabolism > Amino acid metabolism

Serine is derived from 3-phospho-D-glycerate, an intermediate of glycolysis, and glycine is derived from serine. Threonine is an essential amino acid, which animals cannot synthesize. In bacteria and plants, threonine is derived from aspartate.

Modules complete in this genome
* Glycine cleavage system (M00621)
